One subsystem of SRR22360824_bin.17 (ParkinsonLab/Chicken_microbiome), a genome-scale metabolic model of an organism or community that the file does not name: 4 reactions and 1 gene.

1. CDP-choline:1,2-diacyl-sn-glycerol cholinephosphotransferase, EC 2.7.8.2, 2.7.8.16
   CDPcholine + 1,2-Diacyl-sn-glycerol -> H+ + CMP + Lecithin  (cytosol)
   Genes: k141_130168_22821_23882
   KEGG R01321; MetaNetX MNXR106923

2. CDP-choline:1-alkyl-2-acetylglycerol cholinephosphotransferase, EC 2.7.8.2, 2.7.8.16
   CDPcholine + 1-Alkyl-2-acetyl-sn-glycerol <-> H+ + CMP + 2-Acetyl-1-alkyl-sn-glycero-3-phosphocholine  (cytosol)
   Genes: k141_130168_22821_23882
   KEGG R04321; MetaNetX MNXR108810

3. CMP-N-trimethyl-2-aminoethylphosphonate:1,2-diacylglycerol cholinephosphotransferase, EC 2.7.8.2, 2.7.8.16
   1,2-Diacyl-sn-glycerol + CMP-2-trimethylaminoethylphosphonate <-> H+ + CMP + Diacylglyceryl-2-trimethylaminoethylphosphonate  (cytosol)
   Genes: k141_130168_22821_23882
   KEGG R04922; MetaNetX MNXR109221

4. rxn07266, EC 2.7.8.2, 2.7.8.16
   CDPcholine + 1-Alkyl-2-acylglycerol <-> H+ + CMP + 1-Radyl-2-acyl-sn-glycero-3-phosphocholine  (cytosol)
   Genes: k141_130168_22821_23882
   MetaNetX MNXR95531

Subsystem: phosphatidylcholine biosynthesis I